# Cardiolipin Biosynthesis CL(a-15:0/17:0/i-18:0/i-20:0) (SMP0665088)

Organism: Rattus norvegicus
Category: Metabolite Pathway / Metabolic
Propagated by homology from SMP0224576

## Summary
Cardiolipin (CL) is an important component of the inner mitochondrial membrane where it constitutes about 20% of the total lipid composition. It is essential for the optimal function of numerous enzymes that are involved in mitochondrial energy metabolism (Wikipedia). Cardiolipin biosynthesis occurs mainly in the mitochondria, but there also exists an alternative synthesis route for CDP-diacylglycerol that takes place in the endoplasmic reticulum. This second route may supplement this pathway. All membrane-localized enzymes are coloured dark green in the image. First, dihydroxyacetone phosphate (or glycerone phosphate) from glycolysis is used by the cytosolic enzyme glycerol-3-phosphate dehydrogenase [NAD(+)] to synthesize sn-glycerol 3-phosphate. Second, the mitochondrial outer membrane enzyme glycerol-3-phosphate acyltransferase esterifies an acyl-group to the sn-1 position of sn-glycerol 3-phosphate to form 1-acyl-sn-glycerol 3-phosphate (lysophosphatidic acid or LPA). Third, the enzyme 1-acyl-sn-glycerol-3-phosphate acyltransferase converts LPA into phosphatidic acid (PA or 1,2-diacyl-sn-glycerol 3-phosphate) by esterifying an acyl-group to the sn-2 position of the glycerol backbone. PA is then transferred to the inner mitochondrial membrane to continue cardiolipin synthesis. Fourth, magnesium-dependent phosphatidate cytidylyltransferase catalyzes the conversion of PA into CDP-diacylglycerol. Fifth, CDP-diacylglycerol--glycerol-3-phosphate 3-phosphatidyltransferase synthesizes phosphatidylglycerophosphate (PGP). Sixth, phosphatidylglycerophosphatase and protein-tyrosine phosphatase dephosphorylates PGP to form phosphatidylglycerol (PG). Last, cardiolipin synthase catalyzes the synthesis of cardiolipin by transferring a phosphatidyl group from a second CDP-diacylglycerol to PG. It requires a divalent metal cation cofactor.

## References
PMID 15057822, PMID 22673903, PMID 15489334, PMID 15632090